One subsystem of Bacteroides_thetaiotaomicron_VPI_5482&Escherichia_coli_str_K_12_substr_MG1655 (Aruldoss-Immanuel/Community_model), a genome-scale metabolic model of Bacteroides thetaiotaomicron: 964 reactions and 72 genes (part 9 of 12).

537. Sialidase, mucin-type O-glycans, extracellular
   mucin-type O-glycan No 10 + H2O => mucin-type O-glycan No 3 + N-acetylneuraminate  (e org1)
   Genes: 226186.12.peg.455_org1 or 226186.12.peg.2798_org1 or 226186.12.peg.3667_org1

538. Beta-galactosidase, mucin-type O-glycans, extracellular
   mucin-type O-glycan No 3 + H2O => mucin-type O-glycan No 2 + D-Galactose  (e org1)
   Genes: 226186.12.peg.289_org1 or 226186.12.peg.461_org1 or 226186.12.peg.773_org1 or 226186.12.peg.1000_org1 or 226186.12.peg.1009_org1 or 226186.12.peg.1010_org1 or 226186.12.peg.1013_org1 or 226186.12.peg.1664_org1 or 226186.12.peg.1815_org1 or (226186.12.peg.2254_org1 and 226186.12.peg.2255_org1) or 226186.12.peg.2721_org1 or 226186.12.peg.2969_org1 or 226186.12.peg.3019_org1 or 226186.12.peg.3153_org1 or 226186.12.peg.3177_org1 or 226186.12.peg.3241_org1 or 226186.12.peg.3359_org1 or 226186.12.peg.3360_org1 or 226186.12.peg.3407_org1 or 226186.12.peg.3577_org1 or 226186.12.peg.3714_org1 or 226186.12.peg.4112_org1 or 226186.12.peg.4218_org1 or 226186.12.peg.4219_org1 or 226186.12.peg.4223_org1 or 226186.12.peg.4227_org1 or 226186.12.peg.4248_org1 or 226186.12.peg.4312_org1 or 226186.12.peg.4748_org1 or 226186.12.peg.4765_org1

539. Beta-N-acetylhexosaminidase, mucin-type O-glycans, extracellular
   mucin-type O-glycan No 2 + H2O => N-acetyl-D-glucosamine + sialyl-Tn antigen  (e org1)
   Genes: 226186.12.peg.191_org1 or 226186.12.peg.456_org1 or 226186.12.peg.459_org1 or 226186.12.peg.460_org1 or 226186.12.peg.507_org1 or 226186.12.peg.1068_org1 or 226186.12.peg.1659_org1 or 226186.12.peg.1665_org1 or 226186.12.peg.2501_org1 or 226186.12.peg.2517_org1 or 226186.12.peg.3240_org1 or 226186.12.peg.3657_org1 or 226186.12.peg.3930_org1 or 226186.12.peg.4413_org1 or 226186.12.peg.4472_org1 or 226186.12.peg.4761_org1

540. Sialidase, mucin-type O-glycans, extracellular
   mucin-type O-glycan No 2 + H2O => N-acetylneuraminate + Core 3  (e org1)
   Genes: 226186.12.peg.455_org1 or 226186.12.peg.2798_org1 or 226186.12.peg.3667_org1

541. Sialidase, mucin-type O-glycans, extracellular
   mucin-type O-glycan No 3 + H2O => mucin-type O-glycan No 12 + N-acetylneuraminate  (e org1)
   Genes: 226186.12.peg.455_org1 or 226186.12.peg.2798_org1 or 226186.12.peg.3667_org1

542. Beta-galactosidase, mucin-type O-glycans, extracellular
   mucin-type O-glycan No 12 + H2O => Core 3 + D-Galactose  (e org1)
   Genes: 226186.12.peg.289_org1 or 226186.12.peg.461_org1 or 226186.12.peg.773_org1 or 226186.12.peg.1000_org1 or 226186.12.peg.1009_org1 or 226186.12.peg.1010_org1 or 226186.12.peg.1013_org1 or 226186.12.peg.1664_org1 or 226186.12.peg.1815_org1 or (226186.12.peg.2254_org1 and 226186.12.peg.2255_org1) or 226186.12.peg.2721_org1 or 226186.12.peg.2969_org1 or 226186.12.peg.3019_org1 or 226186.12.peg.3153_org1 or 226186.12.peg.3177_org1 or 226186.12.peg.3241_org1 or 226186.12.peg.3359_org1 or 226186.12.peg.3360_org1 or 226186.12.peg.3407_org1 or 226186.12.peg.3577_org1 or 226186.12.peg.3714_org1 or 226186.12.peg.4112_org1 or 226186.12.peg.4218_org1 or 226186.12.peg.4219_org1 or 226186.12.peg.4223_org1 or 226186.12.peg.4227_org1 or 226186.12.peg.4248_org1 or 226186.12.peg.4312_org1 or 226186.12.peg.4748_org1 or 226186.12.peg.4765_org1

543. Sialidase, mucin-type O-glycans, extracellular
   mucin-type O-glycan No 10 + H2O => mucin-type O-glycan No 116 + N-acetylneuraminate  (e org1)
   Genes: 226186.12.peg.455_org1 or 226186.12.peg.2798_org1 or 226186.12.peg.3667_org1

544. Sialidase, mucin-type O-glycans, extracellular
   mucin-type O-glycan No 116 + H2O => mucin-type O-glycan No 12 + N-acetylneuraminate  (e org1)
   Genes: 226186.12.peg.455_org1 or 226186.12.peg.2798_org1 or 226186.12.peg.3667_org1

545. Sialidase, mucin-type O-glycans, extracellular
   mucin-type O-glycan No 152 + H2O => mucin-type O-glycan No 150 + N-acetylneuraminate  (e org1)
   Genes: 226186.12.peg.455_org1 or 226186.12.peg.2798_org1 or 226186.12.peg.3667_org1

546. Beta-N-acetylhexosaminidase, mucin-type O-glycans, extracellular
   mucin-type O-glycan No 150 + H2O => mucin-type O-glycan No 116 + N-acetyl-D-glucosamine  (e org1)
   Genes: 226186.12.peg.191_org1 or 226186.12.peg.456_org1 or 226186.12.peg.459_org1 or 226186.12.peg.460_org1 or 226186.12.peg.507_org1 or 226186.12.peg.1068_org1 or 226186.12.peg.1659_org1 or 226186.12.peg.1665_org1 or 226186.12.peg.2501_org1 or 226186.12.peg.2517_org1 or 226186.12.peg.3240_org1 or 226186.12.peg.3657_org1 or 226186.12.peg.3930_org1 or 226186.12.peg.4413_org1 or 226186.12.peg.4472_org1 or 226186.12.peg.4761_org1

547. Sialidase, mucin-type O-glycans, extracellular
   mucin-type O-glycan No 150 + H2O => mucin-type O-glycan No 13 + N-acetylneuraminate  (e org1)
   Genes: 226186.12.peg.455_org1 or 226186.12.peg.2798_org1 or 226186.12.peg.3667_org1

548. Beta-N-acetylhexosaminidase, mucin-type O-glycans, extracellular
   mucin-type O-glycan No 13 + H2O => mucin-type O-glycan No 12 + N-acetyl-D-glucosamine  (e org1)
   Genes: 226186.12.peg.191_org1 or 226186.12.peg.456_org1 or 226186.12.peg.459_org1 or 226186.12.peg.460_org1 or 226186.12.peg.507_org1 or 226186.12.peg.1068_org1 or 226186.12.peg.1659_org1 or 226186.12.peg.1665_org1 or 226186.12.peg.2501_org1 or 226186.12.peg.2517_org1 or 226186.12.peg.3240_org1 or 226186.12.peg.3657_org1 or 226186.12.peg.3930_org1 or 226186.12.peg.4413_org1 or 226186.12.peg.4472_org1 or 226186.12.peg.4761_org1

549. Sialidase, mucin-type O-glycans, extracellular
   mucin-type O-glycan No 152 + H2O => mucin-type O-glycan No 151 + N-acetylneuraminate  (e org1)
   Genes: 226186.12.peg.455_org1 or 226186.12.peg.2798_org1 or 226186.12.peg.3667_org1

550. Beta-N-acetylhexosaminidase, mucin-type O-glycans, extracellular
   mucin-type O-glycan No 151 + H2O => mucin-type O-glycan No 3 + N-acetyl-D-glucosamine  (e org1)
   Genes: 226186.12.peg.191_org1 or 226186.12.peg.456_org1 or 226186.12.peg.459_org1 or 226186.12.peg.460_org1 or 226186.12.peg.507_org1 or 226186.12.peg.1068_org1 or 226186.12.peg.1659_org1 or 226186.12.peg.1665_org1 or 226186.12.peg.2501_org1 or 226186.12.peg.2517_org1 or 226186.12.peg.3240_org1 or 226186.12.peg.3657_org1 or 226186.12.peg.3930_org1 or 226186.12.peg.4413_org1 or 226186.12.peg.4472_org1 or 226186.12.peg.4761_org1

551. Sialidase, mucin-type O-glycans, extracellular
   mucin-type O-glycan No 151 + H2O => mucin-type O-glycan No 13 + N-acetylneuraminate  (e org1)
   Genes: 226186.12.peg.455_org1 or 226186.12.peg.2798_org1 or 226186.12.peg.3667_org1

552. Sialidase, mucin-type O-glycans, extracellular
   mucin-type O-glycan No 81 + H2O => mucin-type O-glycan No 120 + N-acetylneuraminate  (e org1)
   Genes: 226186.12.peg.455_org1 or 226186.12.peg.2798_org1 or 226186.12.peg.3667_org1

553. Beta-galactosidase, mucin-type O-glycans, extracellular
   mucin-type O-glycan No 120 + H2O => mucin-type O-glycan No 150 + D-Galactose  (e org1)
   Genes: 226186.12.peg.289_org1 or 226186.12.peg.461_org1 or 226186.12.peg.773_org1 or 226186.12.peg.1000_org1 or 226186.12.peg.1009_org1 or 226186.12.peg.1010_org1 or 226186.12.peg.1013_org1 or 226186.12.peg.1664_org1 or 226186.12.peg.1815_org1 or (226186.12.peg.2254_org1 and 226186.12.peg.2255_org1) or 226186.12.peg.2721_org1 or 226186.12.peg.2969_org1 or 226186.12.peg.3019_org1 or 226186.12.peg.3153_org1 or 226186.12.peg.3177_org1 or 226186.12.peg.3241_org1 or 226186.12.peg.3359_org1 or 226186.12.peg.3360_org1 or 226186.12.peg.3407_org1 or 226186.12.peg.3577_org1 or 226186.12.peg.3714_org1 or 226186.12.peg.4112_org1 or 226186.12.peg.4218_org1 or 226186.12.peg.4219_org1 or 226186.12.peg.4223_org1 or 226186.12.peg.4227_org1 or 226186.12.peg.4248_org1 or 226186.12.peg.4312_org1 or 226186.12.peg.4748_org1 or 226186.12.peg.4765_org1

554. Sialidase, mucin-type O-glycans, extracellular
   mucin-type O-glycan No 120 + H2O => mucin-type O-glycan No 14 + N-acetylneuraminate  (e org1)
   Genes: 226186.12.peg.455_org1 or 226186.12.peg.2798_org1 or 226186.12.peg.3667_org1

555. Beta-galactosidase, mucin-type O-glycans, extracellular
   mucin-type O-glycan No 14 + H2O => mucin-type O-glycan No 13 + D-Galactose  (e org1)
   Genes: 226186.12.peg.289_org1 or 226186.12.peg.461_org1 or 226186.12.peg.773_org1 or 226186.12.peg.1000_org1 or 226186.12.peg.1009_org1 or 226186.12.peg.1010_org1 or 226186.12.peg.1013_org1 or 226186.12.peg.1664_org1 or 226186.12.peg.1815_org1 or (226186.12.peg.2254_org1 and 226186.12.peg.2255_org1) or 226186.12.peg.2721_org1 or 226186.12.peg.2969_org1 or 226186.12.peg.3019_org1 or 226186.12.peg.3153_org1 or 226186.12.peg.3177_org1 or 226186.12.peg.3241_org1 or 226186.12.peg.3359_org1 or 226186.12.peg.3360_org1 or 226186.12.peg.3407_org1 or 226186.12.peg.3577_org1 or 226186.12.peg.3714_org1 or 226186.12.peg.4112_org1 or 226186.12.peg.4218_org1 or 226186.12.peg.4219_org1 or 226186.12.peg.4223_org1 or 226186.12.peg.4227_org1 or 226186.12.peg.4248_org1 or 226186.12.peg.4312_org1 or 226186.12.peg.4748_org1 or 226186.12.peg.4765_org1

556. Sialidase, mucin-type O-glycans, extracellular
   mucin-type O-glycan No 81 + H2O => mucin-type O-glycan No 4 + N-acetylneuraminate  (e org1)
   Genes: 226186.12.peg.455_org1 or 226186.12.peg.2798_org1 or 226186.12.peg.3667_org1

557. Beta-galactosidase, mucin-type O-glycans, extracellular
   mucin-type O-glycan No 4 + H2O => mucin-type O-glycan No 151 + D-Galactose  (e org1)
   Genes: 226186.12.peg.289_org1 or 226186.12.peg.461_org1 or 226186.12.peg.773_org1 or 226186.12.peg.1000_org1 or 226186.12.peg.1009_org1 or 226186.12.peg.1010_org1 or 226186.12.peg.1013_org1 or 226186.12.peg.1664_org1 or 226186.12.peg.1815_org1 or (226186.12.peg.2254_org1 and 226186.12.peg.2255_org1) or 226186.12.peg.2721_org1 or 226186.12.peg.2969_org1 or 226186.12.peg.3019_org1 or 226186.12.peg.3153_org1 or 226186.12.peg.3177_org1 or 226186.12.peg.3241_org1 or 226186.12.peg.3359_org1 or 226186.12.peg.3360_org1 or 226186.12.peg.3407_org1 or 226186.12.peg.3577_org1 or 226186.12.peg.3714_org1 or 226186.12.peg.4112_org1 or 226186.12.peg.4218_org1 or 226186.12.peg.4219_org1 or 226186.12.peg.4223_org1 or 226186.12.peg.4227_org1 or 226186.12.peg.4248_org1 or 226186.12.peg.4312_org1 or 226186.12.peg.4748_org1 or 226186.12.peg.4765_org1

558. Sialidase, mucin-type O-glycans, extracellular
   mucin-type O-glycan No 4 + H2O => mucin-type O-glycan No 14 + N-acetylneuraminate  (e org1)
   Genes: 226186.12.peg.455_org1 or 226186.12.peg.2798_org1 or 226186.12.peg.3667_org1

559. Alpha-L-fucosidase, mucin-type O-glycans, extracellular
   mucin-type O-glycan No 67 + H2O => mucin-type O-glycan No 65 + L-fucose  (e org1)
   Genes: 226186.12.peg.1663_org1 or 226186.12.peg.1891_org1 or 226186.12.peg.2256_org1 or 226186.12.peg.3020_org1 or 226186.12.peg.3725_org1 or 226186.12.peg.3861_org1 or 226186.12.peg.4021_org1 or 226186.12.peg.4203_org1 or 226186.12.peg.4792_org1

560. Beta-galactosidase, mucin-type O-glycans, extracellular
   mucin-type O-glycan No 65 + H2O => mucin-type O-glycan No 178 + D-Galactose  (e org1)
   Genes: 226186.12.peg.289_org1 or 226186.12.peg.461_org1 or 226186.12.peg.773_org1 or 226186.12.peg.1000_org1 or 226186.12.peg.1009_org1 or 226186.12.peg.1010_org1 or 226186.12.peg.1013_org1 or 226186.12.peg.1664_org1 or 226186.12.peg.1815_org1 or (226186.12.peg.2254_org1 and 226186.12.peg.2255_org1) or 226186.12.peg.2721_org1 or 226186.12.peg.2969_org1 or 226186.12.peg.3019_org1 or 226186.12.peg.3153_org1 or 226186.12.peg.3177_org1 or 226186.12.peg.3241_org1 or 226186.12.peg.3359_org1 or 226186.12.peg.3360_org1 or 226186.12.peg.3407_org1 or 226186.12.peg.3577_org1 or 226186.12.peg.3714_org1 or 226186.12.peg.4112_org1 or 226186.12.peg.4218_org1 or 226186.12.peg.4219_org1 or 226186.12.peg.4223_org1 or 226186.12.peg.4227_org1 or 226186.12.peg.4248_org1 or 226186.12.peg.4312_org1 or 226186.12.peg.4748_org1 or 226186.12.peg.4765_org1

561. Beta-N-acetylhexosaminidase, mucin-type O-glycans, extracellular
   mucin-type O-glycan No 178 + H2O => mucin-type O-glycan No 188 + N-acetyl-D-glucosamine  (e org1)
   Genes: 226186.12.peg.191_org1 or 226186.12.peg.456_org1 or 226186.12.peg.459_org1 or 226186.12.peg.460_org1 or 226186.12.peg.507_org1 or 226186.12.peg.1068_org1 or 226186.12.peg.1659_org1 or 226186.12.peg.1665_org1 or 226186.12.peg.2501_org1 or 226186.12.peg.2517_org1 or 226186.12.peg.3240_org1 or 226186.12.peg.3657_org1 or 226186.12.peg.3930_org1 or 226186.12.peg.4413_org1 or 226186.12.peg.4472_org1 or 226186.12.peg.4761_org1

562. Sialidase, mucin-type O-glycans, extracellular
   mucin-type O-glycan No 188 + H2O => mucin-type O-glycan No 186 + N-acetylneuraminate  (e org1)
   Genes: 226186.12.peg.455_org1 or 226186.12.peg.2798_org1 or 226186.12.peg.3667_org1

563. Sialidase, mucin-type O-glycans, extracellular
   mucin-type O-glycan No 186 + H2O => mucin-type O-glycan No 189 + N-acetylneuraminate  (e org1)
   Genes: 226186.12.peg.455_org1 or 226186.12.peg.2798_org1 or 226186.12.peg.3667_org1

564. Sialidase, mucin-type O-glycans, extracellular
   mucin-type O-glycan No 188 + H2O => mucin-type O-glycan No 187 + N-acetylneuraminate  (e org1)
   Genes: 226186.12.peg.455_org1 or 226186.12.peg.2798_org1 or 226186.12.peg.3667_org1

565. Sialidase, mucin-type O-glycans, extracellular
   mucin-type O-glycan No 187 + H2O => mucin-type O-glycan No 189 + N-acetylneuraminate  (e org1)
   Genes: 226186.12.peg.455_org1 or 226186.12.peg.2798_org1 or 226186.12.peg.3667_org1

566. Sialidase, mucin-type O-glycans, extracellular
   mucin-type O-glycan No 178 + H2O => mucin-type O-glycan No 164 + N-acetylneuraminate  (e org1)
   Genes: 226186.12.peg.455_org1 or 226186.12.peg.2798_org1 or 226186.12.peg.3667_org1

567. Beta-galactosidase, mucin-type O-glycans, extracellular
   mucin-type O-glycan No 164 + H2O => mucin-type O-glycan No 174 + D-Galactose  (e org1)
   Genes: 226186.12.peg.289_org1 or 226186.12.peg.461_org1 or 226186.12.peg.773_org1 or 226186.12.peg.1000_org1 or 226186.12.peg.1009_org1 or 226186.12.peg.1010_org1 or 226186.12.peg.1013_org1 or 226186.12.peg.1664_org1 or 226186.12.peg.1815_org1 or (226186.12.peg.2254_org1 and 226186.12.peg.2255_org1) or 226186.12.peg.2721_org1 or 226186.12.peg.2969_org1 or 226186.12.peg.3019_org1 or 226186.12.peg.3153_org1 or 226186.12.peg.3177_org1 or 226186.12.peg.3241_org1 or 226186.12.peg.3359_org1 or 226186.12.peg.3360_org1 or 226186.12.peg.3407_org1 or 226186.12.peg.3577_org1 or 226186.12.peg.3714_org1 or 226186.12.peg.4112_org1 or 226186.12.peg.4218_org1 or 226186.12.peg.4219_org1 or 226186.12.peg.4223_org1 or 226186.12.peg.4227_org1 or 226186.12.peg.4248_org1 or 226186.12.peg.4312_org1 or 226186.12.peg.4748_org1 or 226186.12.peg.4765_org1

568. Beta-N-acetylhexosaminidase, mucin-type O-glycans, extracellular
   mucin-type O-glycan No 174 + H2O => mucin-type O-glycan No 151 + N-acetyl-D-glucosamine  (e org1)
   Genes: 226186.12.peg.191_org1 or 226186.12.peg.456_org1 or 226186.12.peg.459_org1 or 226186.12.peg.460_org1 or 226186.12.peg.507_org1 or 226186.12.peg.1068_org1 or 226186.12.peg.1659_org1 or 226186.12.peg.1665_org1 or 226186.12.peg.2501_org1 or 226186.12.peg.2517_org1 or 226186.12.peg.3240_org1 or 226186.12.peg.3657_org1 or 226186.12.peg.3930_org1 or 226186.12.peg.4413_org1 or 226186.12.peg.4472_org1 or 226186.12.peg.4761_org1

569. Beta-N-acetylhexosaminidase, mucin-type O-glycans, extracellular
   mucin-type O-glycan No 174 + H2O => mucin-type O-glycan No 183 + N-acetyl-D-glucosamine  (e org1)
   Genes: 226186.12.peg.191_org1 or 226186.12.peg.456_org1 or 226186.12.peg.459_org1 or 226186.12.peg.460_org1 or 226186.12.peg.507_org1 or 226186.12.peg.1068_org1 or 226186.12.peg.1659_org1 or 226186.12.peg.1665_org1 or 226186.12.peg.2501_org1 or 226186.12.peg.2517_org1 or 226186.12.peg.3240_org1 or 226186.12.peg.3657_org1 or 226186.12.peg.3930_org1 or 226186.12.peg.4413_org1 or 226186.12.peg.4472_org1 or 226186.12.peg.4761_org1

570. Beta-N-acetylhexosaminidase, mucin-type O-glycans, extracellular
   mucin-type O-glycan No 183 + H2O => mucin-type O-glycan No 3 + N-acetyl-D-glucosamine  (e org1)
   Genes: 226186.12.peg.191_org1 or 226186.12.peg.456_org1 or 226186.12.peg.459_org1 or 226186.12.peg.460_org1 or 226186.12.peg.507_org1 or 226186.12.peg.1068_org1 or 226186.12.peg.1659_org1 or 226186.12.peg.1665_org1 or 226186.12.peg.2501_org1 or 226186.12.peg.2517_org1 or 226186.12.peg.3240_org1 or 226186.12.peg.3657_org1 or 226186.12.peg.3930_org1 or 226186.12.peg.4413_org1 or 226186.12.peg.4472_org1 or 226186.12.peg.4761_org1

571. Sialidase, mucin-type O-glycans, extracellular
   mucin-type O-glycan No 183 + H2O => mucin-type O-glycan No 185 + N-acetylneuraminate  (e org1)
   Genes: 226186.12.peg.455_org1 or 226186.12.peg.2798_org1 or 226186.12.peg.3667_org1

572. Beta-N-acetylhexosaminidase, mucin-type O-glycans, extracellular
   mucin-type O-glycan No 185 + H2O => mucin-type O-glycan No 12 + N-acetyl-D-glucosamine  (e org1)
   Genes: 226186.12.peg.191_org1 or 226186.12.peg.456_org1 or 226186.12.peg.459_org1 or 226186.12.peg.460_org1 or 226186.12.peg.507_org1 or 226186.12.peg.1068_org1 or 226186.12.peg.1659_org1 or 226186.12.peg.1665_org1 or 226186.12.peg.2501_org1 or 226186.12.peg.2517_org1 or 226186.12.peg.3240_org1 or 226186.12.peg.3657_org1 or 226186.12.peg.3930_org1 or 226186.12.peg.4413_org1 or 226186.12.peg.4472_org1 or 226186.12.peg.4761_org1

573. Sialidase, mucin-type O-glycans, extracellular
   mucin-type O-glycan No 174 + H2O => mucin-type O-glycan No 175 + N-acetylneuraminate  (e org1)
   Genes: 226186.12.peg.455_org1 or 226186.12.peg.2798_org1 or 226186.12.peg.3667_org1

574. Beta-N-acetylhexosaminidase, mucin-type O-glycans, extracellular
   mucin-type O-glycan No 175 + H2O => mucin-type O-glycan No 13 + N-acetyl-D-glucosamine  (e org1)
   Genes: 226186.12.peg.191_org1 or 226186.12.peg.456_org1 or 226186.12.peg.459_org1 or 226186.12.peg.460_org1 or 226186.12.peg.507_org1 or 226186.12.peg.1068_org1 or 226186.12.peg.1659_org1 or 226186.12.peg.1665_org1 or 226186.12.peg.2501_org1 or 226186.12.peg.2517_org1 or 226186.12.peg.3240_org1 or 226186.12.peg.3657_org1 or 226186.12.peg.3930_org1 or 226186.12.peg.4413_org1 or 226186.12.peg.4472_org1 or 226186.12.peg.4761_org1

575. Beta-N-acetylhexosaminidase, mucin-type O-glycans, extracellular
   mucin-type O-glycan No 175 + H2O => mucin-type O-glycan No 185 + N-acetyl-D-glucosamine  (e org1)
   Genes: 226186.12.peg.191_org1 or 226186.12.peg.456_org1 or 226186.12.peg.459_org1 or 226186.12.peg.460_org1 or 226186.12.peg.507_org1 or 226186.12.peg.1068_org1 or 226186.12.peg.1659_org1 or 226186.12.peg.1665_org1 or 226186.12.peg.2501_org1 or 226186.12.peg.2517_org1 or 226186.12.peg.3240_org1 or 226186.12.peg.3657_org1 or 226186.12.peg.3930_org1 or 226186.12.peg.4413_org1 or 226186.12.peg.4472_org1 or 226186.12.peg.4761_org1

576. Beta-N-acetylhexosaminidase, mucin-type O-glycans, extracellular
   mucin-type O-glycan No 164 + H2O => mucin-type O-glycan No 186 + N-acetyl-D-glucosamine  (e org1)
   Genes: 226186.12.peg.191_org1 or 226186.12.peg.456_org1 or 226186.12.peg.459_org1 or 226186.12.peg.460_org1 or 226186.12.peg.507_org1 or 226186.12.peg.1068_org1 or 226186.12.peg.1659_org1 or 226186.12.peg.1665_org1 or 226186.12.peg.2501_org1 or 226186.12.peg.2517_org1 or 226186.12.peg.3240_org1 or 226186.12.peg.3657_org1 or 226186.12.peg.3930_org1 or 226186.12.peg.4413_org1 or 226186.12.peg.4472_org1 or 226186.12.peg.4761_org1

577. Sialidase, mucin-type O-glycans, extracellular
   mucin-type O-glycan No 164 + H2O => mucin-type O-glycan No 166 + N-acetylneuraminate  (e org1)
   Genes: 226186.12.peg.455_org1 or 226186.12.peg.2798_org1 or 226186.12.peg.3667_org1

578. Beta-galactosidase, mucin-type O-glycans, extracellular
   mucin-type O-glycan No 166 + H2O => mucin-type O-glycan No 175 + D-Galactose  (e org1)
   Genes: 226186.12.peg.289_org1 or 226186.12.peg.461_org1 or 226186.12.peg.773_org1 or 226186.12.peg.1000_org1 or 226186.12.peg.1009_org1 or 226186.12.peg.1010_org1 or 226186.12.peg.1013_org1 or 226186.12.peg.1664_org1 or 226186.12.peg.1815_org1 or (226186.12.peg.2254_org1 and 226186.12.peg.2255_org1) or 226186.12.peg.2721_org1 or 226186.12.peg.2969_org1 or 226186.12.peg.3019_org1 or 226186.12.peg.3153_org1 or 226186.12.peg.3177_org1 or 226186.12.peg.3241_org1 or 226186.12.peg.3359_org1 or 226186.12.peg.3360_org1 or 226186.12.peg.3407_org1 or 226186.12.peg.3577_org1 or 226186.12.peg.3714_org1 or 226186.12.peg.4112_org1 or 226186.12.peg.4218_org1 or 226186.12.peg.4219_org1 or 226186.12.peg.4223_org1 or 226186.12.peg.4227_org1 or 226186.12.peg.4248_org1 or 226186.12.peg.4312_org1 or 226186.12.peg.4748_org1 or 226186.12.peg.4765_org1

579. Beta-N-acetylhexosaminidase, mucin-type O-glycans, extracellular
   mucin-type O-glycan No 166 + H2O => mucin-type O-glycan No 189 + N-acetyl-D-glucosamine  (e org1)
   Genes: 226186.12.peg.191_org1 or 226186.12.peg.456_org1 or 226186.12.peg.459_org1 or 226186.12.peg.460_org1 or 226186.12.peg.507_org1 or 226186.12.peg.1068_org1 or 226186.12.peg.1659_org1 or 226186.12.peg.1665_org1 or 226186.12.peg.2501_org1 or 226186.12.peg.2517_org1 or 226186.12.peg.3240_org1 or 226186.12.peg.3657_org1 or 226186.12.peg.3930_org1 or 226186.12.peg.4413_org1 or 226186.12.peg.4472_org1 or 226186.12.peg.4761_org1

580. Sialidase, mucin-type O-glycans, extracellular
   mucin-type O-glycan No 178 + H2O => mucin-type O-glycan No 165 + N-acetylneuraminate  (e org1)
   Genes: 226186.12.peg.455_org1 or 226186.12.peg.2798_org1 or 226186.12.peg.3667_org1

581. Beta-N-acetylhexosaminidase, mucin-type O-glycans, extracellular
   mucin-type O-glycan No 165 + H2O => mucin-type O-glycan No 187 + N-acetyl-D-glucosamine  (e org1)
   Genes: 226186.12.peg.191_org1 or 226186.12.peg.456_org1 or 226186.12.peg.459_org1 or 226186.12.peg.460_org1 or 226186.12.peg.507_org1 or 226186.12.peg.1068_org1 or 226186.12.peg.1659_org1 or 226186.12.peg.1665_org1 or 226186.12.peg.2501_org1 or 226186.12.peg.2517_org1 or 226186.12.peg.3240_org1 or 226186.12.peg.3657_org1 or 226186.12.peg.3930_org1 or 226186.12.peg.4413_org1 or 226186.12.peg.4472_org1 or 226186.12.peg.4761_org1

582. Sialidase, mucin-type O-glycans, extracellular
   mucin-type O-glycan No 165 + H2O => mucin-type O-glycan No 166 + N-acetylneuraminate  (e org1)
   Genes: 226186.12.peg.455_org1 or 226186.12.peg.2798_org1 or 226186.12.peg.3667_org1

583. Sialidase, mucin-type O-glycans, extracellular
   mucin-type O-glycan No 65 + H2O => mucin-type O-glycan No 100 + N-acetylneuraminate  (e org1)
   Genes: 226186.12.peg.455_org1 or 226186.12.peg.2798_org1 or 226186.12.peg.3667_org1

584. Beta-galactosidase, mucin-type O-glycans, extracellular
   mucin-type O-glycan No 100 + H2O => mucin-type O-glycan No 5 + D-Galactose  (e org1)
   Genes: 226186.12.peg.289_org1 or 226186.12.peg.461_org1 or 226186.12.peg.773_org1 or 226186.12.peg.1000_org1 or 226186.12.peg.1009_org1 or 226186.12.peg.1010_org1 or 226186.12.peg.1013_org1 or 226186.12.peg.1664_org1 or 226186.12.peg.1815_org1 or (226186.12.peg.2254_org1 and 226186.12.peg.2255_org1) or 226186.12.peg.2721_org1 or 226186.12.peg.2969_org1 or 226186.12.peg.3019_org1 or 226186.12.peg.3153_org1 or 226186.12.peg.3177_org1 or 226186.12.peg.3241_org1 or 226186.12.peg.3359_org1 or 226186.12.peg.3360_org1 or 226186.12.peg.3407_org1 or 226186.12.peg.3577_org1 or 226186.12.peg.3714_org1 or 226186.12.peg.4112_org1 or 226186.12.peg.4218_org1 or 226186.12.peg.4219_org1 or 226186.12.peg.4223_org1 or 226186.12.peg.4227_org1 or 226186.12.peg.4248_org1 or 226186.12.peg.4312_org1 or 226186.12.peg.4748_org1 or 226186.12.peg.4765_org1

585. Beta-galactosidase, mucin-type O-glycans, extracellular
   mucin-type O-glycan No 5 + H2O => mucin-type O-glycan No 174 + D-Galactose  (e org1)
   Genes: 226186.12.peg.289_org1 or 226186.12.peg.461_org1 or 226186.12.peg.773_org1 or 226186.12.peg.1000_org1 or 226186.12.peg.1009_org1 or 226186.12.peg.1010_org1 or 226186.12.peg.1013_org1 or 226186.12.peg.1664_org1 or 226186.12.peg.1815_org1 or (226186.12.peg.2254_org1 and 226186.12.peg.2255_org1) or 226186.12.peg.2721_org1 or 226186.12.peg.2969_org1 or 226186.12.peg.3019_org1 or 226186.12.peg.3153_org1 or 226186.12.peg.3177_org1 or 226186.12.peg.3241_org1 or 226186.12.peg.3359_org1 or 226186.12.peg.3360_org1 or 226186.12.peg.3407_org1 or 226186.12.peg.3577_org1 or 226186.12.peg.3714_org1 or 226186.12.peg.4112_org1 or 226186.12.peg.4218_org1 or 226186.12.peg.4219_org1 or 226186.12.peg.4223_org1 or 226186.12.peg.4227_org1 or 226186.12.peg.4248_org1 or 226186.12.peg.4312_org1 or 226186.12.peg.4748_org1 or 226186.12.peg.4765_org1

586. Beta-N-acetylhexosaminidase, mucin-type O-glycans, extracellular
   mucin-type O-glycan No 5 + H2O => mucin-type O-glycan No 4 + N-acetyl-D-glucosamine  (e org1)
   Genes: 226186.12.peg.191_org1 or 226186.12.peg.456_org1 or 226186.12.peg.459_org1 or 226186.12.peg.460_org1 or 226186.12.peg.507_org1 or 226186.12.peg.1068_org1 or 226186.12.peg.1659_org1 or 226186.12.peg.1665_org1 or 226186.12.peg.2501_org1 or 226186.12.peg.2517_org1 or 226186.12.peg.3240_org1 or 226186.12.peg.3657_org1 or 226186.12.peg.3930_org1 or 226186.12.peg.4413_org1 or 226186.12.peg.4472_org1 or 226186.12.peg.4761_org1

587. Sialidase, mucin-type O-glycans, extracellular
   mucin-type O-glycan No 5 + H2O => mucin-type O-glycan No 18 + N-acetylneuraminate  (e org1)
   Genes: 226186.12.peg.455_org1 or 226186.12.peg.2798_org1 or 226186.12.peg.3667_org1

588. Beta-galactosidase, mucin-type O-glycans, extracellular
   mucin-type O-glycan No 18 + H2O => mucin-type O-glycan No 175 + D-Galactose  (e org1)
   Genes: 226186.12.peg.289_org1 or 226186.12.peg.461_org1 or 226186.12.peg.773_org1 or 226186.12.peg.1000_org1 or 226186.12.peg.1009_org1 or 226186.12.peg.1010_org1 or 226186.12.peg.1013_org1 or 226186.12.peg.1664_org1 or 226186.12.peg.1815_org1 or (226186.12.peg.2254_org1 and 226186.12.peg.2255_org1) or 226186.12.peg.2721_org1 or 226186.12.peg.2969_org1 or 226186.12.peg.3019_org1 or 226186.12.peg.3153_org1 or 226186.12.peg.3177_org1 or 226186.12.peg.3241_org1 or 226186.12.peg.3359_org1 or 226186.12.peg.3360_org1 or 226186.12.peg.3407_org1 or 226186.12.peg.3577_org1 or 226186.12.peg.3714_org1 or 226186.12.peg.4112_org1 or 226186.12.peg.4218_org1 or 226186.12.peg.4219_org1 or 226186.12.peg.4223_org1 or 226186.12.peg.4227_org1 or 226186.12.peg.4248_org1 or 226186.12.peg.4312_org1 or 226186.12.peg.4748_org1 or 226186.12.peg.4765_org1

589. Beta-N-acetylhexosaminidase, mucin-type O-glycans, extracellular
   mucin-type O-glycan No 18 + H2O => mucin-type O-glycan No 14 + N-acetyl-D-glucosamine  (e org1)
   Genes: 226186.12.peg.191_org1 or 226186.12.peg.456_org1 or 226186.12.peg.459_org1 or 226186.12.peg.460_org1 or 226186.12.peg.507_org1 or 226186.12.peg.1068_org1 or 226186.12.peg.1659_org1 or 226186.12.peg.1665_org1 or 226186.12.peg.2501_org1 or 226186.12.peg.2517_org1 or 226186.12.peg.3240_org1 or 226186.12.peg.3657_org1 or 226186.12.peg.3930_org1 or 226186.12.peg.4413_org1 or 226186.12.peg.4472_org1 or 226186.12.peg.4761_org1

590. Beta-galactosidase, mucin-type O-glycans, extracellular
   mucin-type O-glycan No 100 + H2O => mucin-type O-glycan No 164 + D-Galactose  (e org1)
   Genes: 226186.12.peg.289_org1 or 226186.12.peg.461_org1 or 226186.12.peg.773_org1 or 226186.12.peg.1000_org1 or 226186.12.peg.1009_org1 or 226186.12.peg.1010_org1 or 226186.12.peg.1013_org1 or 226186.12.peg.1664_org1 or 226186.12.peg.1815_org1 or (226186.12.peg.2254_org1 and 226186.12.peg.2255_org1) or 226186.12.peg.2721_org1 or 226186.12.peg.2969_org1 or 226186.12.peg.3019_org1 or 226186.12.peg.3153_org1 or 226186.12.peg.3177_org1 or 226186.12.peg.3241_org1 or 226186.12.peg.3359_org1 or 226186.12.peg.3360_org1 or 226186.12.peg.3407_org1 or 226186.12.peg.3577_org1 or 226186.12.peg.3714_org1 or 226186.12.peg.4112_org1 or 226186.12.peg.4218_org1 or 226186.12.peg.4219_org1 or 226186.12.peg.4223_org1 or 226186.12.peg.4227_org1 or 226186.12.peg.4248_org1 or 226186.12.peg.4312_org1 or 226186.12.peg.4748_org1 or 226186.12.peg.4765_org1

591. Sialidase, mucin-type O-glycans, extracellular
   mucin-type O-glycan No 100 + H2O => mucin-type O-glycan No 66 + N-acetylneuraminate  (e org1)
   Genes: 226186.12.peg.455_org1 or 226186.12.peg.2798_org1 or 226186.12.peg.3667_org1

592. Beta-galactosidase, mucin-type O-glycans, extracellular
   mucin-type O-glycan No 66 + H2O => mucin-type O-glycan No 18 + D-Galactose  (e org1)
   Genes: 226186.12.peg.289_org1 or 226186.12.peg.461_org1 or 226186.12.peg.773_org1 or 226186.12.peg.1000_org1 or 226186.12.peg.1009_org1 or 226186.12.peg.1010_org1 or 226186.12.peg.1013_org1 or 226186.12.peg.1664_org1 or 226186.12.peg.1815_org1 or (226186.12.peg.2254_org1 and 226186.12.peg.2255_org1) or 226186.12.peg.2721_org1 or 226186.12.peg.2969_org1 or 226186.12.peg.3019_org1 or 226186.12.peg.3153_org1 or 226186.12.peg.3177_org1 or 226186.12.peg.3241_org1 or 226186.12.peg.3359_org1 or 226186.12.peg.3360_org1 or 226186.12.peg.3407_org1 or 226186.12.peg.3577_org1 or 226186.12.peg.3714_org1 or 226186.12.peg.4112_org1 or 226186.12.peg.4218_org1 or 226186.12.peg.4219_org1 or 226186.12.peg.4223_org1 or 226186.12.peg.4227_org1 or 226186.12.peg.4248_org1 or 226186.12.peg.4312_org1 or 226186.12.peg.4748_org1 or 226186.12.peg.4765_org1

593. Beta-galactosidase, mucin-type O-glycans, extracellular
   mucin-type O-glycan No 66 + H2O => mucin-type O-glycan No 166 + D-Galactose  (e org1)
   Genes: 226186.12.peg.289_org1 or 226186.12.peg.461_org1 or 226186.12.peg.773_org1 or 226186.12.peg.1000_org1 or 226186.12.peg.1009_org1 or 226186.12.peg.1010_org1 or 226186.12.peg.1013_org1 or 226186.12.peg.1664_org1 or 226186.12.peg.1815_org1 or (226186.12.peg.2254_org1 and 226186.12.peg.2255_org1) or 226186.12.peg.2721_org1 or 226186.12.peg.2969_org1 or 226186.12.peg.3019_org1 or 226186.12.peg.3153_org1 or 226186.12.peg.3177_org1 or 226186.12.peg.3241_org1 or 226186.12.peg.3359_org1 or 226186.12.peg.3360_org1 or 226186.12.peg.3407_org1 or 226186.12.peg.3577_org1 or 226186.12.peg.3714_org1 or 226186.12.peg.4112_org1 or 226186.12.peg.4218_org1 or 226186.12.peg.4219_org1 or 226186.12.peg.4223_org1 or 226186.12.peg.4227_org1 or 226186.12.peg.4248_org1 or 226186.12.peg.4312_org1 or 226186.12.peg.4748_org1 or 226186.12.peg.4765_org1

594. Sialidase, mucin-type O-glycans, extracellular
   mucin-type O-glycan No 65 + H2O => mucin-type O-glycan No 126 + N-acetylneuraminate  (e org1)
   Genes: 226186.12.peg.455_org1 or 226186.12.peg.2798_org1 or 226186.12.peg.3667_org1

595. Beta-galactosidase, mucin-type O-glycans, extracellular
   mucin-type O-glycan No 126 + H2O => mucin-type O-glycan No 165 + D-Galactose  (e org1)
   Genes: 226186.12.peg.289_org1 or 226186.12.peg.461_org1 or 226186.12.peg.773_org1 or 226186.12.peg.1000_org1 or 226186.12.peg.1009_org1 or 226186.12.peg.1010_org1 or 226186.12.peg.1013_org1 or 226186.12.peg.1664_org1 or 226186.12.peg.1815_org1 or (226186.12.peg.2254_org1 and 226186.12.peg.2255_org1) or 226186.12.peg.2721_org1 or 226186.12.peg.2969_org1 or 226186.12.peg.3019_org1 or 226186.12.peg.3153_org1 or 226186.12.peg.3177_org1 or 226186.12.peg.3241_org1 or 226186.12.peg.3359_org1 or 226186.12.peg.3360_org1 or 226186.12.peg.3407_org1 or 226186.12.peg.3577_org1 or 226186.12.peg.3714_org1 or 226186.12.peg.4112_org1 or 226186.12.peg.4218_org1 or 226186.12.peg.4219_org1 or 226186.12.peg.4223_org1 or 226186.12.peg.4227_org1 or 226186.12.peg.4248_org1 or 226186.12.peg.4312_org1 or 226186.12.peg.4748_org1 or 226186.12.peg.4765_org1

596. Sialidase, mucin-type O-glycans, extracellular
   mucin-type O-glycan No 126 + H2O => mucin-type O-glycan No 66 + N-acetylneuraminate  (e org1)
   Genes: 226186.12.peg.455_org1 or 226186.12.peg.2798_org1 or 226186.12.peg.3667_org1

597. Alpha-L-fucosidase, mucin-type O-glycans, extracellular
   mucin-type O-glycan No 7 + H2O => mucin-type O-glycan No 88 + L-fucose  (e org1)
   Genes: 226186.12.peg.1663_org1 or 226186.12.peg.1891_org1 or 226186.12.peg.2256_org1 or 226186.12.peg.3020_org1 or 226186.12.peg.3725_org1 or 226186.12.peg.3861_org1 or 226186.12.peg.4021_org1 or 226186.12.peg.4203_org1 or 226186.12.peg.4792_org1

598. Sialidase, mucin-type O-glycans, extracellular
   mucin-type O-glycan No 88 + H2O => mucin-type O-glycan No 123 + N-acetylneuraminate  (e org1)
   Genes: 226186.12.peg.455_org1 or 226186.12.peg.2798_org1 or 226186.12.peg.3667_org1

599. Sialidase, mucin-type O-glycans, extracellular
   mucin-type O-glycan No 123 + H2O => mucin-type O-glycan No 20 + N-acetylneuraminate  (e org1)
   Genes: 226186.12.peg.455_org1 or 226186.12.peg.2798_org1 or 226186.12.peg.3667_org1

600. Sialidase, mucin-type O-glycans, extracellular
   mucin-type O-glycan No 88 + H2O => mucin-type O-glycan No 124 + N-acetylneuraminate  (e org1)
   Genes: 226186.12.peg.455_org1 or 226186.12.peg.2798_org1 or 226186.12.peg.3667_org1

601. Sialidase, mucin-type O-glycans, extracellular
   released mucin-type O-glycan No 50 + H2O => released mucin-type O-glycan No 22 + N-acetylneuraminate  (e org1)
   Genes: 226186.12.peg.455_org1 or 226186.12.peg.2798_org1 or 226186.12.peg.3667_org1

602. Sialidase, mucin-type O-glycans, extracellular
   released mucin-type O-glycan No 54 + H2O => released mucin-type O-glycan No 53 + N-acetylneuraminate  (e org1)
   Genes: 226186.12.peg.455_org1 or 226186.12.peg.2798_org1 or 226186.12.peg.3667_org1

603. Beta-galactosidase, mucin-type O-glycans, extracellular
   released mucin-type O-glycan No 53 + H2O => released mucin-type O-glycan No 51 + D-Galactose  (e org1)
   Genes: 226186.12.peg.289_org1 or 226186.12.peg.461_org1 or 226186.12.peg.773_org1 or 226186.12.peg.1000_org1 or 226186.12.peg.1009_org1 or 226186.12.peg.1010_org1 or 226186.12.peg.1013_org1 or 226186.12.peg.1664_org1 or 226186.12.peg.1815_org1 or (226186.12.peg.2254_org1 and 226186.12.peg.2255_org1) or 226186.12.peg.2721_org1 or 226186.12.peg.2969_org1 or 226186.12.peg.3019_org1 or 226186.12.peg.3153_org1 or 226186.12.peg.3177_org1 or 226186.12.peg.3241_org1 or 226186.12.peg.3359_org1 or 226186.12.peg.3360_org1 or 226186.12.peg.3407_org1 or 226186.12.peg.3577_org1 or 226186.12.peg.3714_org1 or 226186.12.peg.4112_org1 or 226186.12.peg.4218_org1 or 226186.12.peg.4219_org1 or 226186.12.peg.4223_org1 or 226186.12.peg.4227_org1 or 226186.12.peg.4248_org1 or 226186.12.peg.4312_org1 or 226186.12.peg.4748_org1 or 226186.12.peg.4765_org1

604. Beta-N-acetylhexosaminidase, mucin-type O-glycans, extracellular
   released mucin-type O-glycan No 51 + H2O => N-acetyl-D-glucosamine + released sialyl-Tn antigen  (e org1)
   Genes: 226186.12.peg.191_org1 or 226186.12.peg.456_org1 or 226186.12.peg.459_org1 or 226186.12.peg.460_org1 or 226186.12.peg.507_org1 or 226186.12.peg.1068_org1 or 226186.12.peg.1659_org1 or 226186.12.peg.1665_org1 or 226186.12.peg.2501_org1 or 226186.12.peg.2517_org1 or 226186.12.peg.3240_org1 or 226186.12.peg.3657_org1 or 226186.12.peg.3930_org1 or 226186.12.peg.4413_org1 or 226186.12.peg.4472_org1 or 226186.12.peg.4761_org1

605. Sialidase, mucin-type O-glycans, extracellular
   H2O + released sialyl-Tn antigen => N-acetylneuraminate + Beta-1,3-Galactose-N-acetylgalactosamine  (e org1)
   Genes: 226186.12.peg.455_org1 or 226186.12.peg.2798_org1 or 226186.12.peg.3667_org1

606. Sialidase, mucin-type O-glycans, extracellular
   released mucin-type O-glycan No 51 + H2O => N-acetylneuraminate + released Core 2  (e org1)
   Genes: 226186.12.peg.455_org1 or 226186.12.peg.2798_org1 or 226186.12.peg.3667_org1

Subsystem: Mucin O-glycan degradation